The Consensus Genome-Scale Metabolic Model of Yeast (cumbof/muODE): Transport [erm, gm]
Organism: Saccharomyces cerevisiae S288C
40 reactions and 3 genes.

reaction | equation | compartment | EC | gene rule | PMID
r_3789: diglyceride (1-16:0, 2-16:1) transport, ER membrane-Golgi membrane | diglyceride (1-16:0, 2-16:1) [endoplasmic reticulum membrane] ⇌ diglyceride (1-16:0, 2-16:1) [Golgi membrane] | several | - | - | -
r_3790: diglyceride (1-16:1, 2-16:1) transport, ER membrane-Golgi membrane | diglyceride (1-16:1, 2-16:1) [endoplasmic reticulum membrane] ⇌ diglyceride (1-16:1, 2-16:1) [Golgi membrane] | several | - | - | -
r_3791: diglyceride (1-18:0, 2-16:1) transport, ER membrane-Golgi membrane | diglyceride (1-18:0, 2-16:1) [endoplasmic reticulum membrane] ⇌ diglyceride (1-18:0, 2-16:1) [Golgi membrane] | several | - | - | -
r_3792: diglyceride (1-18:1, 2-16:1) transport, ER membrane-Golgi membrane | diglyceride (1-18:1, 2-16:1) [endoplasmic reticulum membrane] ⇌ diglyceride (1-18:1, 2-16:1) [Golgi membrane] | several | - | - | -
r_3793: diglyceride (1-16:0, 2-18:1) transport, ER membrane-Golgi membrane | diglyceride (1-16:0, 2-18:1) [endoplasmic reticulum membrane] ⇌ diglyceride (1-16:0, 2-18:1) [Golgi membrane] | several | - | - | -
r_3794: diglyceride (1-16:1, 2-18:1) transport, ER membrane-Golgi membrane | diglyceride (1-16:1, 2-18:1) [endoplasmic reticulum membrane] ⇌ diglyceride (1-16:1, 2-18:1) [Golgi membrane] | several | - | - | -
r_3795: diglyceride (1-18:0, 2-18:1) transport, ER membrane-Golgi membrane | diglyceride (1-18:0, 2-18:1) [endoplasmic reticulum membrane] ⇌ diglyceride (1-18:0, 2-18:1) [Golgi membrane] | several | - | - | -
r_3796: diglyceride (1-18:1, 2-18:1) transport, ER membrane-Golgi membrane | diglyceride (1-18:1, 2-18:1) [endoplasmic reticulum membrane] ⇌ diglyceride (1-18:1, 2-18:1) [Golgi membrane] | several | - | - | -
r_3797: phosphatidate (1-16:0, 2-16:1) transport, ER membrane-Golgi membrane | phosphatidate (1-16:0, 2-16:1) [endoplasmic reticulum membrane] ⇌ phosphatidate (1-16:0, 2-16:1) [Golgi membrane] | several | - | - | -
r_3798: phosphatidate (1-16:1, 2-16:1) transport, ER membrane-Golgi membrane | phosphatidate (1-16:1, 2-16:1) [endoplasmic reticulum membrane] ⇌ phosphatidate (1-16:1, 2-16:1) [Golgi membrane] | several | - | - | -
r_3799: phosphatidate (1-18:0, 2-16:1) transport, ER membrane-Golgi membrane | phosphatidate (1-18:0, 2-16:1) [endoplasmic reticulum membrane] ⇌ phosphatidate (1-18:0, 2-16:1) [Golgi membrane] | several | - | - | -
r_3800: phosphatidate (1-18:1, 2-16:1) transport, ER membrane-Golgi membrane | phosphatidate (1-18:1, 2-16:1) [endoplasmic reticulum membrane] ⇌ phosphatidate (1-18:1, 2-16:1) [Golgi membrane] | several | - | - | -
r_3801: phosphatidate (1-16:0, 2-18:1) transport, ER membrane-Golgi membrane | phosphatidate (1-16:0, 2-18:1) [endoplasmic reticulum membrane] ⇌ phosphatidate (1-16:0, 2-18:1) [Golgi membrane] | several | - | - | -
r_3802: phosphatidate (1-16:1, 2-18:1) transport, ER membrane-Golgi membrane | phosphatidate (1-16:1, 2-18:1) [endoplasmic reticulum membrane] ⇌ phosphatidate (1-16:1, 2-18:1) [Golgi membrane] | several | - | - | -
r_3803: phosphatidate (1-18:0, 2-18:1) transport, ER membrane-Golgi membrane | phosphatidate (1-18:0, 2-18:1) [endoplasmic reticulum membrane] ⇌ phosphatidate (1-18:0, 2-18:1) [Golgi membrane] | several | - | - | -
r_3804: phosphatidate (1-18:1, 2-18:1) transport, ER membrane-Golgi membrane | phosphatidate (1-18:1, 2-18:1) [endoplasmic reticulum membrane] ⇌ phosphatidate (1-18:1, 2-18:1) [Golgi membrane] | several | - | - | -
r_3805: 1-phosphatidyl-1D-myo-inositol (1-16:0, 2-16:1) transport, ER membrane-Golgi membrane | 1-phosphatidyl-1D-myo-inositol (1-16:0, 2-16:1) [endoplasmic reticulum membrane] ⇌ 1-phosphatidyl-1D-myo-inositol (1-16:0, 2-16:1) [Golgi membrane] | several | - | - | -
r_3806: 1-phosphatidyl-1D-myo-inositol (1-16:1, 2-16:1) transport, ER membrane-Golgi membrane | 1-phosphatidyl-1D-myo-inositol (1-16:1, 2-16:1) [endoplasmic reticulum membrane] ⇌ 1-phosphatidyl-1D-myo-inositol (1-16:1, 2-16:1) [Golgi membrane] | several | - | - | -
r_3807: 1-phosphatidyl-1D-myo-inositol (1-18:0, 2-16:1) transport, ER membrane-Golgi membrane | 1-phosphatidyl-1D-myo-inositol (1-18:0, 2-16:1) [endoplasmic reticulum membrane] ⇌ 1-phosphatidyl-1D-myo-inositol (1-18:0, 2-16:1) [Golgi membrane] | several | - | - | -
r_3808: 1-phosphatidyl-1D-myo-inositol (1-18:1, 2-16:1) transport, ER membrane-Golgi membrane | 1-phosphatidyl-1D-myo-inositol (1-18:1, 2-16:1) [endoplasmic reticulum membrane] ⇌ 1-phosphatidyl-1D-myo-inositol (1-18:1, 2-16:1) [Golgi membrane] | several | - | - | -
r_3809: 1-phosphatidyl-1D-myo-inositol (1-16:0, 2-18:1) transport, ER membrane-Golgi membrane | 1-phosphatidyl-1D-myo-inositol (1-16:0, 2-18:1) [endoplasmic reticulum membrane] ⇌ 1-phosphatidyl-1D-myo-inositol (1-16:0, 2-18:1) [Golgi membrane] | several | - | - | -
r_3810: 1-phosphatidyl-1D-myo-inositol (1-16:1, 2-18:1) transport, ER membrane-Golgi membrane | 1-phosphatidyl-1D-myo-inositol (1-16:1, 2-18:1) [endoplasmic reticulum membrane] ⇌ 1-phosphatidyl-1D-myo-inositol (1-16:1, 2-18:1) [Golgi membrane] | several | - | - | -
r_3811: 1-phosphatidyl-1D-myo-inositol (1-18:0, 2-18:1) transport, ER membrane-Golgi membrane | 1-phosphatidyl-1D-myo-inositol (1-18:0, 2-18:1) [endoplasmic reticulum membrane] ⇌ 1-phosphatidyl-1D-myo-inositol (1-18:0, 2-18:1) [Golgi membrane] | several | - | - | -
r_3812: 1-phosphatidyl-1D-myo-inositol (1-18:1, 2-18:1) transport, ER membrane-Golgi membrane | 1-phosphatidyl-1D-myo-inositol (1-18:1, 2-18:1) [endoplasmic reticulum membrane] ⇌ 1-phosphatidyl-1D-myo-inositol (1-18:1, 2-18:1) [Golgi membrane] | several | - | - | -
r_3813: phosphatidyl-L-serine (1-16:0, 2-16:1) transport, ER membrane-Golgi membrane | phosphatidyl-L-serine (1-16:0, 2-16:1) [endoplasmic reticulum membrane] ⇌ phosphatidyl-L-serine (1-16:0, 2-16:1) [Golgi membrane] | several | - | NEO1 or DNF3 | -
r_3814: phosphatidyl-L-serine (1-16:1, 2-16:1) transport, ER membrane-Golgi membrane | phosphatidyl-L-serine (1-16:1, 2-16:1) [endoplasmic reticulum membrane] ⇌ phosphatidyl-L-serine (1-16:1, 2-16:1) [Golgi membrane] | several | - | NEO1 or DNF3 | -
r_3815: phosphatidyl-L-serine (1-18:0, 2-16:1) transport, ER membrane-Golgi membrane | phosphatidyl-L-serine (1-18:0, 2-16:1) [endoplasmic reticulum membrane] ⇌ phosphatidyl-L-serine (1-18:0, 2-16:1) [Golgi membrane] | several | - | NEO1 or DNF3 | -
r_3816: phosphatidyl-L-serine (1-18:1, 2-16:1) transport, ER membrane-Golgi membrane | phosphatidyl-L-serine (1-18:1, 2-16:1) [endoplasmic reticulum membrane] ⇌ phosphatidyl-L-serine (1-18:1, 2-16:1) [Golgi membrane] | several | - | NEO1 or DNF3 | -
r_3817: phosphatidyl-L-serine (1-16:0, 2-18:1) transport, ER membrane-Golgi membrane | phosphatidyl-L-serine (1-16:0, 2-18:1) [endoplasmic reticulum membrane] ⇌ phosphatidyl-L-serine (1-16:0, 2-18:1) [Golgi membrane] | several | - | NEO1 or DNF3 | -
r_3818: phosphatidyl-L-serine (1-16:1, 2-18:1) transport, ER membrane-Golgi membrane | phosphatidyl-L-serine (1-16:1, 2-18:1) [endoplasmic reticulum membrane] ⇌ phosphatidyl-L-serine (1-16:1, 2-18:1) [Golgi membrane] | several | - | NEO1 or DNF3 | -
r_3819: phosphatidyl-L-serine (1-18:0, 2-18:1) transport, ER membrane-Golgi membrane | phosphatidyl-L-serine (1-18:0, 2-18:1) [endoplasmic reticulum membrane] ⇌ phosphatidyl-L-serine (1-18:0, 2-18:1) [Golgi membrane] | several | - | NEO1 or DNF3 | -
r_3820: phosphatidyl-L-serine (1-18:1, 2-18:1) transport, ER membrane-Golgi membrane | phosphatidyl-L-serine (1-18:1, 2-18:1) [endoplasmic reticulum membrane] ⇌ phosphatidyl-L-serine (1-18:1, 2-18:1) [Golgi membrane] | several | - | NEO1 or DNF3 | -
r_3821: phosphatidylethanolamine (1-16:0, 2-16:1) transport, Golgi membrane-ER membrane | phosphatidylethanolamine (1-16:0, 2-16:1) [Golgi membrane] ⇌ phosphatidylethanolamine (1-16:0, 2-16:1) [endoplasmic reticulum membrane] | several | - | DRS2 | -
r_3822: phosphatidylethanolamine (1-16:1, 2-16:1) transport, Golgi membrane-ER membrane | phosphatidylethanolamine (1-16:1, 2-16:1) [Golgi membrane] ⇌ phosphatidylethanolamine (1-16:1, 2-16:1) [endoplasmic reticulum membrane] | several | - | DRS2 | -
r_3823: phosphatidylethanolamine (1-18:0, 2-16:1) transport, Golgi membrane-ER membrane | phosphatidylethanolamine (1-18:0, 2-16:1) [Golgi membrane] ⇌ phosphatidylethanolamine (1-18:0, 2-16:1) [endoplasmic reticulum membrane] | several | - | DRS2 | -
r_3824: phosphatidylethanolamine (1-18:1, 2-16:1) transport, Golgi membrane-ER membrane | phosphatidylethanolamine (1-18:1, 2-16:1) [Golgi membrane] ⇌ phosphatidylethanolamine (1-18:1, 2-16:1) [endoplasmic reticulum membrane] | several | - | DRS2 | -
r_3825: phosphatidylethanolamine (1-16:0, 2-18:1) transport, Golgi membrane-ER membrane | phosphatidylethanolamine (1-16:0, 2-18:1) [Golgi membrane] ⇌ phosphatidylethanolamine (1-16:0, 2-18:1) [endoplasmic reticulum membrane] | several | - | DRS2 | -
r_3826: phosphatidylethanolamine (1-16:1, 2-18:1) transport, Golgi membrane-ER membrane | phosphatidylethanolamine (1-16:1, 2-18:1) [Golgi membrane] ⇌ phosphatidylethanolamine (1-16:1, 2-18:1) [endoplasmic reticulum membrane] | several | - | DRS2 | -
r_3827: phosphatidylethanolamine (1-18:0, 2-18:1) transport, Golgi membrane-ER membrane | phosphatidylethanolamine (1-18:0, 2-18:1) [Golgi membrane] ⇌ phosphatidylethanolamine (1-18:0, 2-18:1) [endoplasmic reticulum membrane] | several | - | DRS2 | -
r_3828: phosphatidylethanolamine (1-18:1, 2-18:1) transport, Golgi membrane-ER membrane | phosphatidylethanolamine (1-18:1, 2-18:1) [Golgi membrane] ⇌ phosphatidylethanolamine (1-18:1, 2-18:1) [endoplasmic reticulum membrane] | several | - | DRS2 | -

Genes: NEO1, DNF3, DRS2